Arginine and proline metabolism in Streptococcus agalactiae GB00241
Subsystem of AGORA2 Streptococcus agalactiae GB00241, a genome-scale metabolic model of Streptococcus agalactiae GB00241, version 2.01. It holds 18 reactions and 28 genes.

1. 1-Pyrroline-4-hydroxy-2-carboxylate aminohydrolase (decyclizing), EC 3.5.4.22
   1-Pyrroline-4-hydroxy-2-carboxylate + H2O + H+ ⇌ 2,5-Dioxopentanoate + Ammonium  (cytosol)
   Genes: SAG0319_RS113360

2. 5-deoxyadenosine nuclosidase
   5-Deoxyadenosine + H2O → 5-deoxyribose + Adenine  (cytosol)

3. Adenosylmethionine Decarboxylase, EC 4.1.1.50
   S-Adenosyl-L-methionine + H+ → S-Adenosylmethioninamine + CO2  (cytosol)

4. L-Arginine:glycine amidinotransferase
   4-Aminobutanoate + L-arginine ⇌ 4-Guanidinobutanoate + Ornithine  (cytosol)
   Genes: SAG0319_RS112280 or fsa [WP_000873297.1] or SAG0319_RS115435 or SAG0319_RS115070

5. ornithine transaminase, EC 2.6.1.13
   2-Oxoglutarate + Ornithine → L-Glutamate 5-semialdehyde + L-glutamate  (cytosol)

6. glutamate 5-kinase, EC 2.7.2.11
   ATP + L-glutamate → ADP + L-Glutamate 5-phosphate  (cytosol)
   Genes: 1154910.3.1986.peg

7. Arginine deiminase, EC 3.5.3.6
   L-arginine + H2O → L-citrulline + Ammonium  (cytosol)
   Genes: (SAG0319_RS119055 or WP_000194844.1) or (WP_000194844.1 or SAG0319_RS119055)

8. Carbamate kinase, EC 2.7.2.2
   ATP + CO2 + Ammonium ⇌ ADP + Carbamoyl phosphate + 2 H+  (cytosol)
   Genes: SAG0319_RS119335 or WP_001074358.1 or arcC [WP_000237847.1] or SAG0319_RS119040

9. N-acetylornithine carbamoyltransferase, EC 2.1.3.9
   N(2)-acetyl-L-ornithine + Carbamoyl phosphate → N-Acetyl-L-citrulline + phosphate  (cytosol)
   Genes: QOR44_RS01290 [WP_001203821.1] or SAG0319_RS115440 or SAG0319_RS112535 or WP_000141743.1 or tkt [WP_000141866.1] or QOR44_RS01285 [WP_000203489.1]

10. Creatinine iminohydrolase
   creatinine + H2O + H+ ⇌ N-Methylhydantoin + Ammonium  (cytosol)
   Genes: SAG0319_RS113370

11. L-Erythro-4-Hydroxyglutamate:2-Oxoglutarate Aminotransferase, EC 2.6.1.1
   2-Oxoglutarate + erythro-4-hydroxy-L-glutamate(1-) → 4-hydroxy-2-oxoglutarate(2-) + L-glutamate  (cytosol)
   Genes: SAG0319_RS118560 or QOR44_RS02875 [WP_000221826.1]

12. 2-dehydro-3-deoxy-phosphogluconate aldolase, EC 4.1.2.14
   4-hydroxy-2-oxoglutarate(2-) ⇌ glyoxylate + Pyruvate  (cytosol)
   Genes: ((SAG0319_RS117945 or SAG0319_RS113135) and (SAG0319_RS113135 or SAG0319_RS117945)) or (SAG0319_RS113135 or SAG0319_RS117945)

13. gamma-glutamyl-gamma aminobutyric acid dehydrogenase, EC 1.2.1.-
   gamma-glutamyl-gamma-butyraldehyde + H2O + NADP+ ⇌ gamma-glutamyl-gamma aminobutyric acid + 2 H+ + NADPH  (cytosol)
   Genes: WP_000542448.1 or SAG0319_RS120015

14. Gamma-glutamyl-gamma aminobutyric acid dehydrogenase, NAD, EC 1.2.1.-
   gamma-glutamyl-gamma-butyraldehyde + H2O + NAD+ ⇌ gamma-glutamyl-gamma aminobutyric acid + 2 H+ + NADH  (cytosol)
   Genes: SAG0319_RS120015 or WP_000542448.1

15. methylthioadenosine nucleosidase, EC 3.2.2.16
   5-Methylthioadenosine + H2O → 5-Methylthio-D-ribose + Adenine  (cytosol)
   Genes: SAG0319_RS116400 and SAG0319_RS116400

16. L-ProlineNADP+ 5-oxidoreductase, EC 1.5.1.2
   NADP+ + L-proline ⇌ 1-Pyrroline-5-carboxylate + 2 H+ + NADPH  (cytosol)
   Genes: WP_001865901.1 or SAG0319_RS120620

17. L-ProlineNAD+ 5-Oxidoreductase, EC 1.5.1.2, 1.5.99.8
   NAD+ + L-proline → 1-Pyrroline-5-carboxylate + 2 H+ + NADH  (cytosol)
   Genes: SAG0319_RS120620 or WP_001865901.1

18. Succinylarginine dihydrolase, EC 2.6.1.69
   2 H2O + 2 H+ + N2-Succinyl-L-arginine → CO2 + 2 Ammonium + N2-Succinyl-L-ornithine  (cytosol)
   Genes: SAG0319_RS119055 or WP_000194844.1

Genes: SAG0319_RS113360, QOR44_RS01290, SAG0319_RS115440, SAG0319_RS112535, WP_000141743.1, tkt, QOR44_RS01285, SAG0319_RS112280, fsa, SAG0319_RS115435, SAG0319_RS115070, SAG0319_RS119055, WP_000194844.1, SAG0319_RS119335, WP_001074358.1, arcC, SAG0319_RS119040, SAG0319_RS113370, SAG0319_RS117945, SAG0319_RS113135, SAG0319_RS118560, QOR44_RS02875, WP_000542448.1, SAG0319_RS120015, 1154910.3.1986.peg, SAG0319_RS116400, WP_001865901.1, SAG0319_RS120620